BiGGr 562_46712: Glycine and Serine Metabolism
Organism: Escherichia coli (genome 562.46712)
18 reactions and 20 genes.
The model file names no subsystems; reactions are grouped by the subsystem or pathway that their identifiers have in BiGG, VMH, KEGG or MetaCyc, so a group may be only a fragment of its pathway.

1. L-threonine dehydrogenase (THRD), EC 1.1.1.103
   NAD(1-) + L-threonine zwitterion -> L-2-amino-3-oxobutanoic acid + hydron + NADH(2-)  (cytosol)
   Genes: HACGFLCL_00180 or HACGFLCL_00209

2. glycine C-acetyltransferase (GLYAT), EC 2.3.1.29, 2.3.1.37
   acetyl-CoA(4-) + glycine <-> L-2-amino-3-oxobutanoic acid + coenzyme A(4-)  (cytosol)
   Genes: HACGFLCL_00179

3. (S)-alpha-hydroxyglutarate dehydrogenase (AHGDx), EC 1.1.1.272, 1.1.1.399, 1.1.1.
   (S)-2-hydroxyglutarate(2-) + NAD(1-) <-> 2-oxoglutarate(2-) + hydron + NADH(2-)  (cytosol)
   Genes: HACGFLCL_00901

4. (R)-alpha-hydroxyglutarate dehydrogenase (ARHGDx)
   NAD(1-) + (R)-2-hydroxyglutarate(2-) <-> 2-oxoglutarate(2-) + hydron + NADH(2-)  (cytosol)
   Genes: HACGFLCL_00901

5. L-serine dehydrogenase (LSERDHr), EC 1.1.1.276
   NADP(3-) + L-serine <-> L-3-oxoalanine zwitterion + hydron + NADPH(4-)  (cytosol)
   Genes: HACGFLCL_02797

6. D-serine dehydrogenase (DSERDHr)
   NADP(3-) + D-serine <-> L-3-oxoalanine zwitterion + hydron + NADPH(4-)  (cytosol)
   Genes: HACGFLCL_02797

7. glycerate kinase (GLYCK2), EC 2.7.1.165, 2.7.1.31
   ATP(4-) + D-glycerate -> 2-phosphonato-D-glycerate(3-) + ADP(3-) + hydron  (cytosol)
   Genes: HACGFLCL_00695

8. phospho-L-serine phosphatase (periplasmic) (PSP_Lpp), EC 3.1.3.3
   H2O + O-phosphonato-L-serine(2-) -> phosphate + L-serine  (periplasm)
   Genes: HACGFLCL_05158 or HACGFLCL_04360

9. sarcosine oxidase (SARCOX), EC 1.5.3.1
   H2O + dioxygen + sarcosine -> formaldehyde + glycine + hydrogen peroxide  (cytosol)
   Genes: HACGFLCL_03462

10. glycine hydroxymethyltransferase, reversible (GHMT2r), EC 2.1.2.1
   L-serine + (6S)-5,6,7,8-tetrahydrofolate(2-) <-> glycine + H2O + (6R)-5,10-methylenetetrahydrofolate(2-)  (cytosol)
   Genes: HACGFLCL_01286

11. 4-hydroxy-L-threonine aldolase (4HTHRA)
   4-hydroxy-L-threonine <-> (Z)-1,2-ethenediol + glycine  (cytosol)
   Genes: HACGFLCL_03822

12. N-methyltryptophan oxidase (MTRPOX), EC 1.5.3.2
   3-(1H-indol-3-yl)-2-(methylamino)propanoic acid + H2O + dioxygen -> formaldehyde + hydrogen peroxide + L-tryptophan zwitterion  (cytosol)
   Genes: HACGFLCL_03462

13. phosphoglycerate dehydrogenase (PGCD), EC 1.1.1.95
   3-phosphonato-D-glycerate(3-) + NAD(1-) -> 3-phosphonatooxypyruvate(3-) + hydron + NADH(2-)  (cytosol)
   Genes: HACGFLCL_00901

14. phosphoserine transaminase (PSERT), EC 2.6.1.52
   3-phosphonatooxypyruvate(3-) + L-glutamate(1-) -> 2-oxoglutarate(2-) + O-phosphonato-L-serine(2-)  (cytosol)
   Genes: HACGFLCL_03787

15. phosphoserine phosphatase (L-serine) (PSP_L), EC 3.1.3.3
   H2O + O-phosphonato-L-serine(2-) -> phosphate + L-serine  (cytosol)
   Genes: HACGFLCL_04835

16. L-serine deaminase (SERD_L), EC 4.3.1.15, 4.3.1.17, 4.3.1.19
   L-serine -> ammonium + pyruvate  (cytosol)
   Genes: HACGFLCL_00705 or HACGFLCL_02351 or HACGFLCL_01036 or HACGFLCL_00036 or HACGFLCL_00700

17. D-serine deaminase (SERD_D), EC 4.3.1.18
   D-serine -> ammonium + pyruvate  (cytosol)
   Genes: HACGFLCL_01471

18. S-2-hydroxyglutarate oxidase (SHGO)
   (S)-2-hydroxyglutarate(2-) + dioxygen -> 2-oxoglutarate(2-) + hydrogen peroxide  (cytosol)
   Genes: HACGFLCL_01180

Genes: HACGFLCL_00705, HACGFLCL_02351, HACGFLCL_01036, HACGFLCL_00036, HACGFLCL_00700, HACGFLCL_00180, HACGFLCL_00209, HACGFLCL_01286, HACGFLCL_00179, HACGFLCL_00695, HACGFLCL_03787, HACGFLCL_04835, HACGFLCL_00901, HACGFLCL_05158, HACGFLCL_04360, HACGFLCL_03462, HACGFLCL_01471, HACGFLCL_02797, HACGFLCL_01180, HACGFLCL_03822